Transport, extracellular in Staphylococcus aureus M0279 (part 1 of 2)
Subsystem of AGORA2 Staphylococcus aureus M0279, a genome-scale metabolic model of Staphylococcus aureus M0279, version 2.01. It holds 184 reactions and 143 genes.

reaction | equation | compartment | EC | gene rule | PMID
2OBUTt2r: 2-Oxobutanoate transport via proton symport, reversible | 2-Oxobutanoate [extracellular space] + proton [extracellular space] <-> 2-Oxobutanoate [cytosol] + proton [cytosol] | several | - | - | -
ACALDt: Acetaldehyde Reversible Transport | Acetaldehyde [extracellular space] <-> Acetaldehyde [cytosol] | several | - | - | -
ACGApts: N-Acetyl-D-glucosamine transport via PEP:Pyr PTS | N-acetyl-D-glucosamine [extracellular space] + Phosphoenolpyruvate [cytosol] -> N-acetyl-D-glucosamine 6-phosphate(2-) [cytosol] + Pyruvate [cytosol] | several | 2.7.1.69 | unknown gene and B959_RS06825 and (B959_RS10265 or B959_RS16355) and (B959_RS10265 or B959_RS16355) | -
ACNAMabc: N-acetylneuraminic acid uptake via ABC transporter | N-acetylneuraminate [extracellular space] + ATP [cytosol] + Water [cytosol] -> N-acetylneuraminate [cytosol] + ADP [cytosol] + proton [cytosol] + hydrogenphosphate [cytosol] | several | - | - | -
ACTNdiff: R acetoin diffusion | (R)-Acetoin [extracellular space] <-> (R)-Acetoin [cytosol] | several | - | - | -
ACtr: acetate transporter | Acetate [extracellular space] <-> Acetate [cytosol] | several | - | - | -
ADNCNT3tc: Adenosine Transport Cnt3 | Adenosine [extracellular space] + proton [extracellular space] <-> Adenosine [cytosol] + proton [cytosol] | several | - | B959_RS04190 | -
AKGt2r: 2-oxoglutarate reversible transport via symport | 2-Oxoglutarate [extracellular space] + proton [extracellular space] <-> 2-Oxoglutarate [cytosol] + proton [cytosol] | several | - | B959_RS15040 | -
ALAASPabc: L-alanyl-L-aspartate transport via ABC system | L-alanyl-L-aspartate [extracellular space] + ATP [cytosol] + Water [cytosol] -> ADP [cytosol] + L-alanyl-L-aspartate [cytosol] + proton [cytosol] + hydrogenphosphate [cytosol] | several | - | (B959_RS06365 or B959_RS06385) or (B959_RS06355 or B959_RS06395) or (B959_RS06380 or B959_RS06360) or B959_RS13935 or (B959_RS06370 or B959_RS06375 or B959_RS16215) | -
ALAGLNabc: L-alanyl-L-glutamine transport via ABC system | L-alanyl-L-glutamine [extracellular space] + ATP [cytosol] + Water [cytosol] -> ADP [cytosol] + L-alanyl-L-glutamine [cytosol] + proton [cytosol] + hydrogenphosphate [cytosol] | several | - | (B959_RS06385 or B959_RS06365) or (B959_RS06355 or B959_RS06395) or (B959_RS06360 or B959_RS06380) or B959_RS13935 or (B959_RS16215 or B959_RS06370 or B959_RS06375) | -
ALAGLUabc: L-alanyl-L-glutamate transport via ABC system | L-alanyl-L-glutamate [extracellular space] + ATP [cytosol] + Water [cytosol] -> ADP [cytosol] + L-alanyl-L-glutamate [cytosol] + proton [cytosol] + hydrogenphosphate [cytosol] | several | - | (B959_RS06365 or B959_RS06385) or (B959_RS06395 or B959_RS06355) or (B959_RS06380 or B959_RS06360) or B959_RS13935 or (B959_RS16215 or B959_RS06375 or B959_RS06370) | -
ALAGLYabc: L-alanylglycine transport via ABC system | L-alanylglycine [extracellular space] + ATP [cytosol] + Water [cytosol] -> ADP [cytosol] + L-alanylglycine [cytosol] + proton [cytosol] + hydrogenphosphate [cytosol] | several | - | (B959_RS06365 or B959_RS06385) or (B959_RS06355 or B959_RS06395) or (B959_RS06380 or B959_RS06360) or B959_RS13935 or (B959_RS06370 or B959_RS06375 or B959_RS16215) | -
ALAHISabc: L-alanyl-L-histidine transport via ABC system | L-alanyl-L-histidine [extracellular space] + ATP [cytosol] + Water [cytosol] -> ADP [cytosol] + L-alanyl-L-histidine [cytosol] + proton [cytosol] + hydrogenphosphate [cytosol] | several | - | (B959_RS06385 or B959_RS06365) or (B959_RS06355 or B959_RS06395) or (B959_RS06360 or B959_RS06380) or B959_RS13935 or (B959_RS06375 or B959_RS06370 or B959_RS16215) | -
ALALEUabc: L-alanyl-L-leucine transport via ABC system | L-alanyl-L-leucine [extracellular space] + ATP [cytosol] + Water [cytosol] -> ADP [cytosol] + L-alanyl-L-leucine [cytosol] + proton [cytosol] + hydrogenphosphate [cytosol] | several | - | (B959_RS06385 or B959_RS06365) or (B959_RS06355 or B959_RS06395) or (B959_RS06360 or B959_RS06380) or B959_RS13935 or (B959_RS06375 or B959_RS06370 or B959_RS16215) | -
ALAPAT4te: Transport of Alanine via Pat4 | L-alanine [extracellular space] <-> L-alanine [cytosol] | several | - | 1224926.3.1219.peg or 1224926.3.1941.peg | -
ALATHRabc: L-alanyl-L-threonine transport via ABC system | L-alanyl-L-threonine [extracellular space] + ATP [cytosol] + Water [cytosol] -> ADP [cytosol] + L-alanyl-L-threonine [cytosol] + proton [cytosol] + hydrogenphosphate [cytosol] | several | - | (B959_RS06385 or B959_RS06365) or (B959_RS06395 or B959_RS06355) or (B959_RS06360 or B959_RS06380) or B959_RS13935 or (B959_RS16215 or B959_RS06375 or B959_RS06370) | -
ALAt2: L-alanine transport in via proton symport | L-alanine [extracellular space] + proton [extracellular space] -> L-alanine [cytosol] + proton [cytosol] | several | - | B959_RS08185 | -
ALAt4: Alanine-Sodium Symporter | L-alanine [extracellular space] + Sodium [extracellular space] -> L-alanine [cytosol] + Sodium [cytosol] | several | - | B959_RS06480 | -
ARBTpts: arbutin transport via PEP:Pyr PTS | Arbutin [extracellular space] + Phosphoenolpyruvate [cytosol] -> Arbutin 6-phosphate [cytosol] + Pyruvate [cytosol] | several | - | unknown gene and B959_RS06825 and unknown genes | -
ARBabc: L-arabinose transport via ABC system | L-arabinose [extracellular space] + ATP [cytosol] + Water [cytosol] -> ADP [cytosol] + L-arabinose [cytosol] + proton [cytosol] + hydrogenphosphate [cytosol] | several | 3.6.3.17 | B959_RS16100 | -
ARSENBabc: arsenobetaine transport in via ABC system | Arsenobetaine [extracellular space] + ATP [cytosol] + Water [cytosol] -> ADP [cytosol] + Arsenobetaine [cytosol] + proton [cytosol] + hydrogenphosphate [cytosol] | several | - | B959_RS05165 and unknown genes | -
ARSENBt2: arsenobetaine transport in via proton symport | Arsenobetaine [extracellular space] + proton [extracellular space] <-> Arsenobetaine [cytosol] + proton [cytosol] | several | - | B959_RS12575 or B959_RS08150 | -
ASO3t: arsenite transport via diffusion | arsenite [extracellular space] <-> arsenite [cytosol] | several | - | B959_RS10490 | -
ASO4t: Arsenate transport via permease | arsenate [extracellular space] <-> arsenate [cytosol] | several | - | B959_RS10490 | -
ASPt2r: L-aspartate reversible transport via proton symport | L-aspartate [extracellular space] + proton [extracellular space] <-> L-aspartate [cytosol] + proton [cytosol] | several | - | B959_RS13525 | -
BTNabc: Biotin transport via ABC system | ATP [cytosol] + Biotin [extracellular space] + Water [cytosol] -> ADP [cytosol] + Biotin [cytosol] + proton [cytosol] + hydrogenphosphate [cytosol] | several | - | - | -
BZAMt2r: Benzamide transport via proton symport | Benzamide [extracellular space] + proton [extracellular space] <-> Benzamide [cytosol] + proton [cytosol] | several | - | - | -
BZte: beta-glucuronidase reaction product export Benzoate | benzoate [cytosol] -> benzoate [extracellular space] | several | - | - | -
CAt4i: Calcium transport via proton antiport, irreversible | calcium(2+) [extracellular space] + proton [cytosol] -> calcium(2+) [cytosol] + proton [extracellular space] | several | - | - | -
CD2abc1: cadmium transport out via ABC system | ATP [cytosol] + Cadmium [cytosol] + Water [cytosol] -> ADP [cytosol] + Cadmium [extracellular space] + proton [cytosol] + hydrogenphosphate [cytosol] | several | 3.6.3.3, 3.6.3.46 | B959_RS14365 | -
CGLYabc: L-cysteinylglycine transport via ABC system | ATP [cytosol] + L-cysteinylglycine [extracellular space] + Water [cytosol] -> ADP [cytosol] + L-cysteinylglycine [cytosol] + proton [cytosol] + hydrogenphosphate [cytosol] | several | - | (B959_RS06365 or B959_RS06385) or (B959_RS06355 or B959_RS06395) or (B959_RS06380 or B959_RS06360) or B959_RS13935 or (B959_RS16215 or B959_RS06375 or B959_RS06370) | -
CHLabc: choline transport via ABC system | ATP [cytosol] + Choline [extracellular space] + Water [cytosol] -> ADP [cytosol] + Choline [cytosol] + proton [cytosol] + hydrogenphosphate [cytosol] | several | - | (B959_RS13830 and B959_RS13845 and B959_RS13835 and B959_RS13840) or B959_RS05170 | -
CHLt2r: choline transport via proton symport, reversible | Choline [extracellular space] + proton [extracellular space] <-> Choline [cytosol] + proton [cytosol] | several | - | B959_RS14645 | -
CHOLabc: Choline ABC transport | ATP [cytosol] + Choline sulfate [extracellular space] + Water [cytosol] -> ADP [cytosol] + Choline sulfate [cytosol] + proton [cytosol] + hydrogenphosphate [cytosol] | several | - | B959_RS13845 and B959_RS13830 and B959_RS13840 and B959_RS13835 | -
CO2t: CO2 Transporter via Diffusion | Carbon dioxide [extracellular space] <-> Carbon dioxide [cytosol] | several | - | - | -
COBALTt5: cobalt transport in/out via permease (no H+) | Co2+ [cytosol] <-> Co2+ [extracellular space] | several | - | B959_RS13495 or B959_RS13345 | -
CRNabc: L-carnitine transport via ABC system | ATP [cytosol] + L-Carnitine [extracellular space] + Water [cytosol] -> ADP [cytosol] + L-Carnitine [cytosol] + proton [cytosol] + hydrogenphosphate [cytosol] | several | - | B959_RS13835 and B959_RS13840 and B959_RS13845 and B959_RS13830 | -
CTBTabc: Crotono-betaine ABC transport | ATP [cytosol] + crotonobetaine [extracellular space] + Water [cytosol] -> ADP [cytosol] + crotonobetaine [cytosol] + proton [cytosol] + hydrogenphosphate [cytosol] | several | - | unknown gene and B959_RS05165 and unknown gene | -
CYSabc: L-cysteine transport via ABC system | ATP [cytosol] + L-cysteine [extracellular space] + Water [cytosol] -> ADP [cytosol] + L-cysteine [cytosol] + proton [cytosol] + hydrogenphosphate [cytosol] | several | 3.6.3.21 | B959_RS13675 | -
CYTDt2: cytidine transport in via proton symport | Cytidine [extracellular space] + proton [extracellular space] -> Cytidine [cytosol] + proton [cytosol] | several | - | B959_RS04190 | -
CYTDt4: Cytidine Transport in via Sodium Symport | Cytidine [extracellular space] + Sodium [extracellular space] -> Cytidine [cytosol] + Sodium [cytosol] | several | - | B959_RS16585 | -
DACTt3: diacetyl transport out via proton antiport | Diacetyl [cytosol] + proton [extracellular space] -> Diacetyl [extracellular space] + proton [cytosol] | several | - | - | -
DADNt2r: deoxyadenosine transport in via proton symport reversible | 2-deoxyadenosine [extracellular space] + proton [extracellular space] <-> 2-deoxyadenosine [cytosol] + proton [cytosol] | several | - | B959_RS04190 and unknown gene | -
DALAt2r: D-Alanine Transport via Proton Symport | D-alanine [extracellular space] + proton [extracellular space] <-> D-alanine [cytosol] + proton [cytosol] | several | - | (B959_RS10120 or B959_RS13795) or B959_RS08185 or ((B959_RS13795 or B959_RS10120) and unknown gene) | -
DCYTt2r: deoxycytidine transport in via proton symport reversible | Deoxycytidine [extracellular space] + proton [extracellular space] <-> Deoxycytidine [cytosol] + proton [cytosol] | several | - | B959_RS04190 | -
DFDCYTDabc: Gemcitabine (2,2-difluorodeoxycytidine) Purine nucleoside ABC transporter | ATP [cytosol] + Gemcitabine [extracellular space] + Water [cytosol] -> ADP [cytosol] + Gemcitabine [cytosol] + proton [cytosol] + hydrogenphosphate [cytosol] | several | - | - | -
DFDURIte: 2,2-Difluorodeoxyuridine export | 2,2-Difluorodeoxyuridine [cytosol] -> 2,2-Difluorodeoxyuridine [extracellular space] | several | - | - | -
DGSNt2: deoxyguanosine transport in via proton symport | Deoxyguanosine [extracellular space] + proton [extracellular space] -> Deoxyguanosine [cytosol] + proton [cytosol] | several | - | B959_RS04190 | -
DINSt2: deoxyinosine transport in via proton symport | Deoxyinosine [extracellular space] + proton [extracellular space] -> Deoxyinosine [cytosol] + proton [cytosol] | several | - | B959_RS04190 | -
DRIBabc: Deoxyribose transport via ABC system | ATP [cytosol] + 2-deoxy-D-ribose [extracellular space] + Water [cytosol] -> ADP [cytosol] + 2-deoxy-D-ribose [cytosol] + proton [cytosol] + hydrogenphosphate [cytosol] | several | - | B959_RS16375 and unknown genes | -
DSERt2r: d_Serine transport via proton symport | proton [extracellular space] + D-serine [extracellular space] <-> proton [cytosol] + D-serine [cytosol] | several | - | B959_RS10120 or B959_RS13795 | -
DURIt2: deoxyuridine transport in via proton symport | Deoxyuridine [extracellular space] + proton [extracellular space] -> Deoxyuridine [cytosol] + proton [cytosol] | several | - | B959_RS04190 | -
D_LACt2: D-Lactate Transport via Proton Symport | proton [extracellular space] + D-lactate [extracellular space] <-> proton [cytosol] + D-lactate [cytosol] | several | - | - | -
ETOHt2r: ethanol reversible transport via proton symport | Ethanol [extracellular space] + proton [extracellular space] <-> Ethanol [cytosol] + proton [cytosol] | several | - | - | -
F1PPt: Fucose 1-phosphate transport via phosphate antiport | L-Fucose 1-phosphate [extracellular space] + 2 hydrogenphosphate [cytosol] <-> L-Fucose 1-phosphate [cytosol] + 2 hydrogenphosphate [extracellular space] | several | - | B959_RS16140 | -
FE2abc: iron (II) transport via ABC system | ATP [cytosol] + Fe2+ [extracellular space] + Water [cytosol] -> ADP [cytosol] + Fe2+ [cytosol] + proton [cytosol] + hydrogenphosphate [cytosol] | several | - | B959_RS14490 or B959_RS14330 | -
FE3abc: iron (III) transport via ABC system | ATP [cytosol] + Fe3+ [extracellular space] + Water [cytosol] -> ADP [cytosol] + Fe3+ [cytosol] + proton [cytosol] + hydrogenphosphate [cytosol] | several | 3.6.3.30 | - | -
FE3t4: iron III transport | Fe3+ [extracellular space] -> Fe3+ [cytosol] | several | - | B959_RS16730 and B959_RS16735 | -
FECRMabc: Ferrichrome transport via ABC module | ATP [cytosol] + Ferrichrome [extracellular space] + Water [cytosol] -> ADP [cytosol] + Ferrichrome [cytosol] + proton [cytosol] + hydrogenphosphate [cytosol] | several | - | ((B959_RS05220 or B959_RS05225) and B959_RS05230 and B959_RS05235) or unknown genes and B959_RS04810) or (B959_RS12525 and B959_RS12530) or (B959_RS06600 or B959_RS12535 or B959_RS15620) | -
FEDCabc: iron (III) dicitrate transport via ABC system | ATP [cytosol] + 2 Citrate [extracellular space] + Fe3+ [extracellular space] + Water [cytosol] -> ADP [cytosol] + 2 Citrate [cytosol] + Fe3+ [cytosol] + proton [cytosol] + hydrogenphosphate [cytosol] | several | - | B959_RS04625 | -
FORt2r: formate transport in via proton symport | Formate [extracellular space] + proton [extracellular space] <-> Formate [cytosol] + proton [cytosol] | several | - | B959_RS16545 or B959_RS13620 | -
FRUpts: D-fructose transport via PEP:Pyr PTS | D-Fructose [extracellular space] + Phosphoenolpyruvate [cytosol] -> D-Fructose 1-phosphate [cytosol] + Pyruvate [cytosol] | several | - | B959_RS05065 and B959_RS05065 and B959_RS06825 and B959_RS05065 and unknown gene | -
G6Pt6_2: Glucose-6-phosphate transport via phosphate antiport | D-Glucose 6-phosphate [extracellular space] + 2 hydrogenphosphate [cytosol] -> D-Glucose 6-phosphate [cytosol] + 2 hydrogenphosphate [extracellular space] | several | - | B959_RS16140 | -
GALTpts: Galactitol transport via PEP:Pyr PTS | galactitol [extracellular space] + Phosphoenolpyruvate [cytosol] -> Galactitol 1-phosphate [cytosol] + Pyruvate [cytosol] | several | - | B959_RS16265 and B959_RS06825 and B959_RS16260 and B959_RS16255 and unknown gene | -
GALabc: D-galactose transport via ABC system | ATP [cytosol] + D-Galactose [extracellular space] + Water [cytosol] -> ADP [cytosol] + D-Galactose [cytosol] + proton [cytosol] + hydrogenphosphate [cytosol] | several | 3.6.3.17 | - | -
GAMpts: D-glucosamine transport via PEP:Pyr PTS | D-Glucosamine [extracellular space] + Phosphoenolpyruvate [cytosol] -> D-Glucosamine 6-phosphate [cytosol] + Pyruvate [cytosol] | several | - | B959_RS06825 and unknown gene | -
GBBTNabc: gbbtn[c] ABC transport | ATP [cytosol] + gamma-butyrobetaine [extracellular space] + Water [cytosol] -> ADP [cytosol] + gamma-butyrobetaine [cytosol] + proton [cytosol] + hydrogenphosphate [cytosol] | several | - | unknown genes and B959_RS05165 | -
GLCNt2r: D-gluconate transport via proton symport, reversible | D-gluconate [extracellular space] + proton [extracellular space] <-> D-gluconate [cytosol] + proton [cytosol] | several | - | B959_RS14105 | -
GLCabc: D-glucose transport via ABC system | ATP [cytosol] + D-glucose [extracellular space] + Water [cytosol] -> ADP [cytosol] + D-glucose [cytosol] + proton [cytosol] + hydrogenphosphate [cytosol] | several | 3.6.3.17 | B959_RS16100 | -
GLCpts: D-glucose transport via PEP:Pyr PTS | D-glucose [extracellular space] + Phosphoenolpyruvate [cytosol] -> D-Glucose 6-phosphate [cytosol] + Pyruvate [cytosol] | several | - | ((B959_RS15985 or B959_RS14270) and (B959_RS15985 or B959_RS14270) and (B959_RS14270 or B959_RS08505 or B959_RS15985)) or ((B959_RS15985 or B959_RS08505 or B959_RS14270) and B959_RS06825 and (B959_RS15985 or B959_RS14270) and (B959_RS15985 or B959_RS14270) and unknown gene) or (B959_RS16240 and B959_RS16240) | -
GLNabc: L-glutamine transport via ABC system | ATP [cytosol] + L-glutamine [extracellular space] + Water [cytosol] -> ADP [cytosol] + L-glutamine [cytosol] + proton [cytosol] + hydrogenphosphate [cytosol] | several | 3.6.3.21 | 1224926.3.1374_24.peg | -
GLUabc: L-glutamate transport via ABC system | ATP [cytosol] + L-glutamate [extracellular space] + Water [cytosol] -> ADP [cytosol] + L-glutamate [cytosol] + proton [cytosol] + hydrogenphosphate [cytosol] | several | 3.6.3.21 | B959_RS10935 | -
GLUt2r: L-glutamate transport via proton symport, reversible | L-glutamate [extracellular space] + proton [extracellular space] <-> L-glutamate [cytosol] + proton [cytosol] | several | - | B959_RS13525 | -
GLYASNabc: Glycyl-L-asparagine transport via ABC system | ATP [cytosol] + Glycyl-L-asparagine [extracellular space] + Water [cytosol] -> ADP [cytosol] + Glycyl-L-asparagine [cytosol] + proton [cytosol] + hydrogenphosphate [cytosol] | several | - | (B959_RS06385 or B959_RS06365) or (B959_RS06355 or B959_RS06395) or (B959_RS06360 or B959_RS06380) or B959_RS13935 or (B959_RS16215 or B959_RS06370 or B959_RS06375) | -
GLYASPabc: Glycyl-L-aspartate transport via ABC system | ATP [cytosol] + Glycyl-L-aspartate [extracellular space] + Water [cytosol] -> ADP [cytosol] + Glycyl-L-aspartate [cytosol] + proton [cytosol] + hydrogenphosphate [cytosol] | several | - | (B959_RS06365 or B959_RS06385) or (B959_RS06395 or B959_RS06355) or (B959_RS06360 or B959_RS06380) or B959_RS13935 or (B959_RS06370 or B959_RS06375 or B959_RS16215) | -
GLYBabc: Glycine betaine transport via ABC system | ATP [cytosol] + glycine betaine [extracellular space] + Water [cytosol] -> ADP [cytosol] + glycine betaine [cytosol] + proton [cytosol] + hydrogenphosphate [cytosol] | several | - | (unknown gene and B959_RS05165 and unknown gene) or B959_RS05165 | -
GLYBt2r: Glycine betaine transport via proton symport, reversible | glycine betaine [extracellular space] + proton [extracellular space] <-> glycine betaine [cytosol] + proton [cytosol] | several | - | B959_RS12575 or B959_RS08150 | -
GLYC3Pti: glycerol-3-phosphate transport in via proton symport irreversible | Glycerol 3-phosphate [extracellular space] + proton [extracellular space] -> Glycerol 3-phosphate [cytosol] + proton [cytosol] | several | - | B959_RS16700 | -
GLYCYSabc: Gly-Cys ABC transporter | ATP [cytosol] + Gly-Cys [extracellular space] + Water [cytosol] -> ADP [cytosol] + Gly-Cys [cytosol] + proton [cytosol] + hydrogenphosphate [cytosol] | several | - | (B959_RS06385 or B959_RS06365) or (B959_RS06395 or B959_RS06355) or (B959_RS06360 or B959_RS06380) or B959_RS13935 or (B959_RS06375 or B959_RS06370 or B959_RS16215) | -
GLYCt: Glycerol Transport via Channel | Glycerol [cytosol] <-> Glycerol [extracellular space] | several | - | B959_RS07895 | -
GLYGLNabc: Glycyl-L-glutamine transport via ABC system | ATP [cytosol] + Glycyl-L-glutamine [extracellular space] + Water [cytosol] -> ADP [cytosol] + Glycyl-L-glutamine [cytosol] + proton [cytosol] + hydrogenphosphate [cytosol] | several | - | (B959_RS06365 or B959_RS06385) or (B959_RS06395 or B959_RS06355) or (B959_RS06360 or B959_RS06380) or B959_RS13935 or (B959_RS06370 or B959_RS06375 or B959_RS16215) | -
GLYGLUabc: Glycyl-L-glutamate transport via ABC system | ATP [cytosol] + Glycyl-L-glutamate [extracellular space] + Water [cytosol] -> ADP [cytosol] + Glycyl-L-glutamate [cytosol] + proton [cytosol] + hydrogenphosphate [cytosol] | several | - | (B959_RS06385 or B959_RS06365) or (B959_RS06395 or B959_RS06355) or (B959_RS06380 or B959_RS06360) or B959_RS13935 or (B959_RS16215 or B959_RS06375 or B959_RS06370) | -
GLYLEUPEPT1tc: Transport of Glycylleucine by the Apical Pept1 Amino Acid Transporters | Glycylleucine [extracellular space] + proton [extracellular space] -> Glycylleucine [cytosol] + proton [cytosol] | several | - | (B959_RS06385 or B959_RS06365) or (B959_RS06355 or B959_RS06395) or (B959_RS06380 or B959_RS06360) or B959_RS13935 or (B959_RS06370 or B959_RS06375 or B959_RS16215) | -
GLYMETabc: Glycyl-L-methionine transport via ABC system | ATP [cytosol] + Glycyl-L-methionine [extracellular space] + Water [cytosol] -> ADP [cytosol] + Glycyl-L-methionine [cytosol] + proton [cytosol] + hydrogenphosphate [cytosol] | several | - | (B959_RS06365 or B959_RS06385) or (B959_RS06395 or B959_RS06355) or (B959_RS06380 or B959_RS06360) or B959_RS13935 or (B959_RS16215 or B959_RS06375 or B959_RS06370) | -
GLYPHEabc: Glycyl-L-phenylalanine transport via ABC system | ATP [cytosol] + Glycylphenylalanine [extracellular space] + Water [cytosol] -> ADP [cytosol] + Glycylphenylalanine [cytosol] + proton [cytosol] + hydrogenphosphate [cytosol] | several | - | (B959_RS06385 or B959_RS06365) or (B959_RS06395 or B959_RS06355) or (B959_RS06360 or B959_RS06380) or B959_RS13935 or (B959_RS16215 or B959_RS06370 or B959_RS06375) | -